Cardiolipin Biosynthesis CL(16:0/a-21:0/a-25:0/a-25:0) (SMP0282868)

Organism: Mus musculus
Category: Metabolite Pathway / Metabolic

Summary
Cardiolipin (CL) is an important component of the inner mitochondrial membrane where it constitutes about 20% of the total lipid composition. It is essential for the optimal function of numerous enzymes that are involved in mitochondrial energy metabolism (Wikipedia). Cardiolipin biosynthesis occurs mainly in the mitochondria, but there also exists an alternative synthesis route for CDP-diacylglycerol that takes place in the endoplasmic reticulum. This second route may supplement this pathway. All membrane-localized enzymes are coloured dark green in the image. First, dihydroxyacetone phosphate (or glycerone phosphate) from glycolysis is used by the cytosolic enzyme glycerol-3-phosphate dehydrogenase [NAD(+)] to synthesize sn-glycerol 3-phosphate. Second, the mitochondrial outer membrane enzyme glycerol-3-phosphate acyltransferase esterifies an acyl-group to the sn-1 position of sn-glycerol 3-phosphate to form 1-acyl-sn-glycerol 3-phosphate (lysophosphatidic acid or LPA). Third, the enzyme 1-acyl-sn-glycerol-3-phosphate acyltransferase converts LPA into phosphatidic acid (PA or 1,2-diacyl-sn-glycerol 3-phosphate) by esterifying an acyl-group to the sn-2 position of the glycerol backbone. PA is then transferred to the inner mitochondrial membrane to continue cardiolipin synthesis. Fourth, magnesium-dependent phosphatidate cytidylyltransferase catalyzes the conversion of PA into CDP-diacylglycerol. Fifth, CDP-diacylglycerol--glycerol-3-phosphate 3-phosphatidyltransferase synthesizes phosphatidylglycerophosphate (PGP). Sixth, phosphatidylglycerophosphatase and protein-tyrosine phosphatase dephosphorylates PGP to form phosphatidylglycerol (PG). Last, cardiolipin synthase catalyzes the synthesis of cardiolipin by transferring a phosphatidyl group from a second CDP-diacylglycerol to PG. It requires a divalent metal cation cofactor.

References
PMID 3027100, PMID 3755721, PMID 3015943, PMID 1721057, PMID 16682971, PMID 16141072